One subsystem of 777.26 (emmamglass/Bacterial_Pathogens_GENRE_Database), a genome-scale metabolic model of Coxiella burnetii: 3 reactions and 8 genes.
The model file names no subsystems; reactions are grouped by the subsystem or pathway that their identifiers have in BiGG, VMH, KEGG or MetaCyc, so a group may be only a fragment of its pathway.
Gene identifiers with a prefix, such as cbu:CBU_1184, appear to be sequence matches in KEGG and can belong to other species.

1. Acyl-Coa:1-Acyl-Sn-Glycerol-3-Phosphate 2-O-Acyltransferase, EC 2.3.1.51
   1,2-diacyl-sn-glycerol 3-phosphate + CoA + 2 H+ <=> 1-Acyl-sn-glycerol 3-phosphate + Acyl-CoA  (cytosol)
   Genes: cbu:CBU_1184 or cbu:CBU_0029 or ehh:EHF_0967 or rbar:AWN76_015210

2. acyl-CoA:sn-glycerol-3-phosphate 1-O-acyltransferase, EC 2.3.1.15
   H+ + Glycerol-3-phosphate + Acyl-CoA <=> CoA + 1-Acyl-sn-glycerol 3-phosphate  (cytosol)
   Genes: nba:CUN60_11540 or cbu:CBU_1239 or cbu:CBU_0492

3. ATP:glycerol 3-phosphotransferase, EC 2.7.1.30
   Glycerol + ATP <=> ADP + H+ + Glycerol-3-phosphate  (cytosol)
   Genes: cbs:COXBURSA331_A1011

Genes: cbu:CBU_1184, cbu:CBU_0029, ehh:EHF_0967, rbar:AWN76_015210, cbs:COXBURSA331_A1011, nba:CUN60_11540, cbu:CBU_1239, cbu:CBU_0492

Subsystem: Glycerolipid metabolism